Pyruvate metabolism - Rickettsia rickettsii Sheila Smith
KEGG pathway rri00620
Organism: Rickettsia rickettsii Sheila Smith (Prokaryotes > Bacteria > Alphaproteobacteria > Rickettsia)
The steps and any description are KEGG's general ones. This genome's genes are matched to them by orthology.
Class: Metabolism > Carbohydrate metabolism

[Pyruvate oxidation, pyruvate => acetyl-CoA (module M00307, complete in this genome)]
1) Pyruvate + Thiamin diphosphate => 2-(alpha-Hydroxyethyl)thiamine diphosphate. Pyruvate + Thiamin diphosphate <=> 2-(alpha-Hydroxyethyl)thiamine diphosphate + CO2 (R00014, EC 1.2.4.1). Catalysed by pyruvate dehydrogenase E1 component subunit alpha: A1G_01985; pyruvate dehydrogenase E1 component subunit beta: A1G_01990.
2) 2-(alpha-Hydroxyethyl)thiamine diphosphate + Enzyme N6-(lipoyl)lysine <=> [Dihydrolipoyllysine-residue acetyltransferase] S-acetyldihydrolipoyllysine + Thiamin diphosphate (R03270, EC 1.2.4.1). Catalysed by pyruvate dehydrogenase E1 component subunit alpha: A1G_01985; pyruvate dehydrogenase E1 component subunit beta: A1G_01990.
3) [Dihydrolipoyllysine-residue acetyltransferase] S-acetyldihydrolipoyllysine <=> Acetyl-CoA + Enzyme N6-(dihydrolipoyl)lysine. Acetyl-CoA + Enzyme N6-(dihydrolipoyl)lysine <=> CoA + [Dihydrolipoyllysine-residue acetyltransferase] S-acetyldihydrolipoyllysine (R02569, EC 2.3.1.12). Catalysed by pyruvate dehydrogenase E2 component (dihydrolipoyllysine-residue acetyltransferase): A1G_03935.
Alternative to steps 1-3: Pyruvate => Acetyl-CoA. Pyruvate + CoA + NAD+ <=> Acetyl-CoA + CO2 + NADH + H+ (R00209, EC 1.2.1.104). Catalysed by pyruvate dehydrogenase E1 component subunit alpha: A1G_01985; pyruvate dehydrogenase E1 component subunit beta: A1G_01990; dihydrolipoyl dehydrogenase: A1G_04340, A1G_06780; pyruvate dehydrogenase E2 component (dihydrolipoyllysine-residue acetyltransferase): A1G_03935.
4) Enzyme N6-(dihydrolipoyl)lysine <=> Enzyme N6-(lipoyl)lysine. Enzyme N6-(dihydrolipoyl)lysine + NAD+ <=> Enzyme N6-(lipoyl)lysine + NADH + H+ (R07618, EC 1.8.1.4). Catalysed by dihydrolipoyl dehydrogenase: A1G_04340, A1G_06780.

[CAM (Crassulacean acid metabolism), light (module M00169, complete in this genome)]
1) (S)-Malate <=> Pyruvate + CO2. (S)-Malate + NADP+ <=> Pyruvate + CO2 + NADPH + H+ (R00216, EC 1.1.1.40). Catalysed by malate dehydrogenase (oxaloacetate-decarboxylating)(NADP+): A1G_02875.
2) Pyruvate <=> Phosphoenolpyruvate. ATP + Pyruvate + Orthophosphate <=> AMP + Phosphoenolpyruvate + Diphosphate (R00206, EC 2.7.9.1). Catalysed by pyruvate, orthophosphate dikinase: A1G_03840.

[Further reactions]
Oxaloacetate <=> (S)-Malate. (S)-Malate + NAD+ <=> Oxaloacetate + NADH + H+ (R00342, EC 1.1.1.37). Catalysed by malate dehydrogenase: A1G_02950.
(S)-Malate <=> Fumarate. (S)-Malate <=> Fumarate + H2O (R01082, EC 4.2.1.2). Catalysed by fumarate hydratase, class II: fumC (A1G_05585).

[Modules complete in this genome]
Pyruvate oxidation, pyruvate => acetyl-CoA (M00307)
CAM (Crassulacean acid metabolism), light (M00169)
